Arginine and proline metabolism in Escherichia coli O127 H27 str C43 90
Subsystem of AGORA2 Escherichia coli O127 H27 str C43 90, a genome-scale metabolic model of Escherichia coli O127 H27 str C43 90, version 2.01. It holds 35 reactions and 30 genes.

- 5-Deoxyadenosine + H2O => 5-deoxyribose + Adenine in the cytosol. 5-deoxyadenosine nuclosidase, no gene assigned.
- trans-Aconitate + S-Adenosyl-L-methionine => E-3-carboxy-2-pentenedioate 6-methyl ester + S-Adenosyl-L-homocysteine in the cytosol. Trans-aconitate methyltransferase (EC 2.1.1.144), encoded by C4390_RS16455. MetaNetX MNXR441.
- N(2)-acetyl-L-ornithine + 2-Oxoglutarate <=> 2-acetamido-5-oxopentanoate + L-glutamate in the cytosol. acetylornithine transaminase (EC 2.6.1.11), encoded by 1090929.3.4134_7.peg. MetaNetX MNXR30610.
- ATP + L-glutamate => ADP + L-Glutamate 5-phosphate in the cytosol. glutamate 5-kinase (EC 2.7.2.11), encoded by 1090929.3.297.peg. MetaNetX MNXR32778.
- L-Glutamate 5-phosphate + H+ + NADPH <=> L-Glutamate 5-semialdehyde + NADP+ + phosphate in the cytosol. Glutamate-5-semialdehyde dehydrogenase, reversible (EC 1.2.1.41), encoded by C4390_RS21955. MetaNetX MNXR2454.
- N(2)-acetyl-L-ornithine + L-glutamate <=> N-acetyl-L-glutamate(2-) + Ornithine in the cytosol. ornithine transacetylase (EC 2.3.1.35), encoded by 1090929.3.4133.peg. MetaNetX MNXR32051.
- N-acetyl-L-glutamate(2-) + ATP => N-acetyl-L-gamma-glutamyl phosphate(3-) + ADP in the cytosol. acetylglutamate kinase (EC 2.7.2.8), encoded by C4390_RS04375. MetaNetX MNXR382.
- S-Adenosyl-L-methionine + H+ => S-Adenosylmethioninamine + CO2 in the cytosol. Adenosylmethionine Decarboxylase (EC 4.1.1.50), encoded by C4390_RS22805. Rhea 15984; KEGG R00178; MetaNetX MNXR95455.
- Allophanate + H2O + 3 H+ => 2 CO2 + 2 Ammonium in the cytosol. allophanate hydrolase (EC 3.5.1.54), encoded by C4390_RS12140 and C4390_RS12145. MetaNetX MNXR81667.
- 4-Guanidinobutanamide + H2O => 4-Guanidinobutanoate + Ammonium in the cytosol. amidase (EC 3.5.1.4), encoded by C4390_RS00475. MetaNetX MNXR81677.
- H2O + 2-Phenylacetamide => Ammonium + phenylacetate in the cytosol. amidase (EC 3.5.1.4), encoded by C4390_RS00475. MetaNetX MNXR81678.
- Acetamide + H2O => Acetate + Ammonium in the cytosol. amidase (EC 3.5.1.4), encoded by C4390_RS00475. MetaNetX MNXR81680.
- Acrylamide + H2O => acrylate + Ammonium in the cytosol. amidase (EC 3.5.1.4), encoded by C4390_RS00475. MetaNetX MNXR81681.
- L-arginine + H+ => agmatinium(2+) + CO2 in the cytosol. arginine decarboxylase (EC 4.1.1.19), encoded by C4390_RS03725 or C4390_RS09565. MetaNetX MNXR778.
- agmatinium(2+) + H2O => Putrescine + Urea in the cytosol. agmatinase (EC 3.5.3.11), encoded by C4390_RS09570. MetaNetX MNXR558.
- 2-Oxoglutarate + Putrescine => 4-Aminobutanal + L-glutamate in the cytosol. Putrescine Transaminase (EC 2.6.1.29), encoded by C4390_RS08600. MetaNetX MNXR32288.
- L-arginine + Succinyl-CoA => CoA + H+ + N2-Succinyl-L-arginine in the cytosol. Arginine succinyltransferase (EC 2.3.1.109), encoded by C4390_RS15520. MetaNetX MNXR879.
- 2 H2O + 2 H+ + N2-Succinyl-L-arginine => CO2 + 2 Ammonium + N2-Succinyl-L-ornithine in the cytosol. Succinylarginine dihydrolase (EC 2.6.1.69), encoded by C4390_RS15530. MetaNetX MNXR84149.
- 2-Oxoglutarate + N2-Succinyl-L-ornithine => L-glutamate + N2-Succinyl-L-glutamate 5-semialdehyde in the cytosol. Succinylornithine transaminase (EC 2.6.1.81), encoded by C4390_RS15515. MetaNetX MNXR32423.
- H2O + NAD+ + N2-Succinyl-L-glutamate 5-semialdehyde => 2 H+ + NADH + N2-Succinyl-L-glutamate in the cytosol. Succinylglutamic semialdehyde dehydrogenase (EC 1.2.1.71), encoded by C4390_RS15525. MetaNetX MNXR4831.
- H2O + N2-Succinyl-L-glutamate => L-glutamate + Succinate in the cytosol. Succinylglutamate desuccinylase (EC 3.5.1.96), encoded by C4390_RS15535. MetaNetX MNXR32394.
- ATP + CO2 + Ammonium => ADP + Carbamoyl phosphate + 2 H+ in the cytosol. Carbamate kinase, encoded by C4390_RS20670 or C4390_RS21700.
- 2-Oxoglutarate + erythro-4-hydroxy-L-glutamate(1-) => 4-hydroxy-2-oxoglutarate(2-) + L-glutamate in the cytosol. L-Erythro-4-Hydroxyglutamate:2-Oxoglutarate Aminotransferase (EC 2.6.1.1), encoded by C4390_RS00180 or C4390_RS18935. MetaNetX MNXR33771.
- 4-hydroxy-2-oxoglutarate(2-) <=> glyoxylate + Pyruvate in the cytosol. 2-dehydro-3-deoxy-phosphogluconate aldolase (EC 4.1.2.14), encoded by C4390_RS15010 and C4390_RS15010. MetaNetX MNXR1487.
- gamma-glutamyl-gamma-butyraldehyde + H2O + NADP+ <=> gamma-glutamyl-gamma aminobutyric acid + 2 H+ + NADPH in the cytosol. gamma-glutamyl-gamma aminobutyric acid dehydrogenase (EC 1.2.1.-), encoded by C4390_RS19615. MetaNetX MNXR2598.
- gamma-glutamyl-gamma-butyraldehyde + H2O + NAD+ <=> gamma-glutamyl-gamma aminobutyric acid + 2 H+ + NADH in the cytosol. Gamma-glutamyl-gamma aminobutyric acid dehydrogenase, NAD (EC 1.2.1.-), encoded by C4390_RS19615. MetaNetX MNXR85589.
- 5-Methylthioadenosine + H2O => 5-Methylthio-D-ribose + Adenine in the cytosol. methylthioadenosine nucleosidase (EC 3.2.2.16), encoded by C4390_RS22530 and C4390_RS22530. MetaNetX MNXR3638.
- NADP+ + L-proline <=> 1-Pyrroline-5-carboxylate + 2 H+ + NADPH in the cytosol. L-ProlineNADP+ 5-oxidoreductase (EC 1.5.1.2), encoded by C4390_RS21435. MetaNetX MNXR7299.
- NAD+ + L-proline => 1-Pyrroline-5-carboxylate + 2 H+ + NADH in the cytosol. L-ProlineNAD+ 5-Oxidoreductase (EC 1.5.1.2, 1.5.99.8), encoded by C4390_RS21435. Rhea 14108; KEGG R01248; MetaNetX MNXR102303.
- FAD + L-proline => 1-Pyrroline-5-carboxylate + FADH2 + H+ in the cytosol. Proline Dehydrogenase (EC 1.5.-.-, 1.5.99.8), encoded by C4390_RS18510. KEGG R10507; MetaNetX MNXR103187.
- trans-4-hydroxy-L-proline + FAD <=> L-1-Pyrroline-3-hydroxy-5-carboxylate + FADH2 + H+ in the cytosol. Proline dehydrogenase (trans-4-Hydroxy-L-proline) (EC 1.5.99.8), encoded by C4390_RS18510. MetaNetX MNXR85051.
- Glutathionylspermidine + H2O => Reduced glutathione + Spermidine in the cytosol. Glutathionylspermidine amidase (EC 3.5.1.78), encoded by C4390_RS08985. MetaNetX MNXR2822.
- ATP + Reduced glutathione + Spermidine => ADP + Glutathionylspermidine + H+ + phosphate in the cytosol. Glutathionylspermidine synthetase (EC 6.3.1.8), encoded by C4390_RS08985. MetaNetX MNXR2823.
- Acetyl-CoA + Spermidine => N(1)-acetylspermidinium(2+) + CoA + H+ in the cytosol. Spermidine acetyltransferase (EC 2.3.1.57), encoded by C4390_RS16330. MetaNetX MNXR104491.
- Acetyl-CoA + Spermidine => CoA + H+ + N(8)-acetylspermidinium(2+) in the cytosol. Spermidine acetyltransferase (N8) (EC 2.3.1.57, 2.6.1.29), encoded by C4390_RS16330. MetaNetX MNXR104492.

Genes: C4390_RS04375, C4390_RS16455, 1090929.3.4134_7.peg, C4390_RS22805, C4390_RS09570, C4390_RS12140, C4390_RS12145, C4390_RS00475, C4390_RS03725, C4390_RS09565, C4390_RS15520, C4390_RS20670, C4390_RS21700, C4390_RS15010, C4390_RS00180, C4390_RS18935, C4390_RS21955, C4390_RS19615, 1090929.3.297.peg, C4390_RS08985, C4390_RS22530, 1090929.3.4133.peg, C4390_RS21435, C4390_RS18510, C4390_RS08600, C4390_RS15530, C4390_RS15535, C4390_RS15525, C4390_RS15515, C4390_RS16330